Pathway: Metabolic pathways - Phalacrocorax aristotelis (European shag) (part 5 of 10)
KEGG pathway parx01100
Organism: Phalacrocorax aristotelis (European shag) (Eukaryotes > Animals > Birds > other Neoaves)
Genes are placed on KEGG's reference pathway by orthology. The organism may not use every step.
Only part of this genome's gene assignments is listed here.

O-glycan biosynthesis, mucin type core (module M00056, partly present):
(4) From the product of step 1: Tn antigen <=> (GalNAc)1 (GlcNAc)1 (Ser/Thr)1. Reaction R05909.
(5) (GalNAc)1 (GlcNAc)1 (Ser/Thr)1 <=> (GalNAc)1 (GlcNAc)2 (Ser/Thr)1. UDP-N-acetyl-D-glucosamine + G00028 <=> UDP + G00029 (R05915, EC 2.4.1.148). Catalysed by N-acetylglucosaminyltransferase 3, mucin type: GCNT3.
(6) From the product of step 1: Tn antigen <=> (GalNAc)1 (GlcNAc)1 (Ser/Thr)1. UDP-N-acetyl-D-glucosamine + Tn antigen <=> UDP + G00031 (R05910, EC 2.4.1.102). Catalysed by beta-1,3-galactosyl-O-glycosyl-glycoprotein beta-1,6-N-acetylglucosaminyltransferase: GCNT1.

Betaine degradation, bacteria, betaine => pyruvate (module M00975, partly present):
(1) Betaine <=> N,N-Dimethylglycine. Reaction R13016.
(2) N,N-Dimethylglycine <=> Sarcosine. Reaction R01565 (DMGDH), as in step 2 of module M00974.
(3) Sarcosine <=> Glycine. Sarcosine + H2O + Oxygen <=> Glycine + Formaldehyde + Hydrogen peroxide (R00610, EC 1.5.3.1). Catalysed by sarcosine oxidase / L-pipecolate oxidase: PIPOX (142066259).
(4) Glycine <=> L-Serine. Reaction R00945 (SHMT2, SHMT1), as in step 6 of module M00532.
(5) L-Serine <=> Pyruvate. L-Serine <=> Pyruvate + Ammonia (R00220, EC 4.3.1.17, 4.3.1.19). Catalysed by threonine dehydratase: 142064384; L-serine/L-threonine ammonia-lyase: SDSL (142064812).

Guanine ribonucleotide degradation, GMP => Urate (module M00959, partly present):
(1) GMP <=> Guanosine. GMP + H2O <=> Guanosine + Orthophosphate (R01227, EC 3.1.3.5). Catalysed by 5'-nucleotidase: 142048078, NT5C1B, 142057799, NT5M, NT5C2, NT5C, NT5C1A; 5'-nucleotidase: NT5E.
(2) Guanosine <=> Guanine. Reaction R02147.
(3) Guanine <=> Xanthine. Guanine + H2O <=> Xanthine + Ammonia (R01676, EC 3.5.4.3). Catalysed by guanine deaminase: GDA (142050024).
(4) Xanthine <=> Urate. Reaction R02103 (XDH), as in step 7 of module M00958. Alternatively: Reaction R02107 (XDH), as in step 7 of module M00958.

Methionine degradation (module M00035, partly present):
(1) L-Methionine <=> S-Adenosyl-L-methionine. Orthophosphate + Diphosphate + S-Adenosyl-L-methionine <=> ATP + L-Methionine + H2O (R00177, EC 2.5.1.6). Catalysed by S-adenosylmethionine synthetase: 142050006, MAT2B (142061275), MAT1A (142064576), MAT2A (142068180).
(2) S-Adenosyl-L-methionine <=> S-Adenosyl-L-homocysteine. S-Adenosyl-L-methionine + DNA cytosine <=> S-Adenosyl-L-homocysteine + 5-Methylcytosine in DNA (R04858, EC 2.1.1.37). Catalysed by DNA (cytosine-5)-methyltransferase 1: DNMT1 (142048883); DNA (cytosine-5)-methyltransferase 3: DNMT3A (142054170).
(3) S-Adenosyl-L-homocysteine <=> L-Homocysteine. S-Adenosyl-L-homocysteine + H2O <=> Adenosine + L-Homocysteine (R00192, EC 3.13.2.1). Catalysed by adenosylhomocysteinase: AHCYL2 (142051966), AHCY (142064317), AHCYL1 (142067039).
(4) L-Serine + L-Homocysteine <=> L-Cystathionine. Reaction R01290.

Guanine ribonucleotide biosynthesis, IMP => GDP,GTP (module M00050, partly present):
(1) IMP <=> Xanthosine 5'-phosphate. Reaction R01130.
(2) Xanthosine 5'-phosphate <=> GMP. ATP + Xanthosine 5'-phosphate + Ammonia <=> AMP + Diphosphate + GMP (R01230, EC 6.3.5.2). Catalysed by GMP synthase (glutamine-hydrolysing): GMPS (142059699). Alternatively: ATP + Xanthosine 5'-phosphate + L-Glutamine + H2O <=> AMP + Diphosphate + GMP + L-Glutamate (R01231, EC 6.3.5.2). Catalysed by GMP synthase (glutamine-hydrolysing): GMPS.
(3) GMP <=> GDP. Reaction R00332.
(4) GDP <=> GTP. ATP + GDP <=> ADP + GTP (R00330, EC 2.7.4.6). Catalysed by nucleoside-diphosphate kinase: NME6, NME7, NME4, NME3, NME1.

Histidine degradation, histidine => N-formiminoglutamate => glutamate (module M00045, partly present):
(1) L-Histidine <=> Urocanate. L-Histidine <=> Urocanate + Ammonia (R01168, EC 4.3.1.3). Catalysed by histidine ammonia-lyase: HAL (142051387).
(2) Urocanate <=> 4-Imidazolone-5-propanoate. 4-Imidazolone-5-propanoate <=> Urocanate + H2O (R02914, EC 4.2.1.49). Catalysed by urocanate hydratase: UROC1 (142058572).
(3) 4-Imidazolone-5-propanoate <=> N-Formimino-L-glutamate. 4-Imidazolone-5-propanoate + H2O <=> N-Formimino-L-glutamate (R02288, EC 3.5.2.7). Catalysed by imidazolonepropionase: AMDHD1 (142051368).
(4) N-Formimino-L-glutamate <=> N-Formyl-L-glutamate. Reaction R02286.
(5) N-Formyl-L-glutamate <=> L-Glutamate. Reaction R00525.

Glycine cleavage system (module M00621, partly present):
(1) Glycine + Lipoylprotein <=> [Protein]-S8-aminomethyldihydrolipoyllysine + CO2. Reaction R03425.
(2) [Protein]-S8-aminomethyldihydrolipoyllysine + Tetrahydrofolate <=> Dihydrolipoylprotein + 5,10-Methylenetetrahydrofolate + Ammonia (R04125, EC 2.1.2.10). Catalysed by glycine cleavage system T protein (aminomethyltransferase): AMT.
(3) Dihydrolipoylprotein <=> Lipoylprotein. Dihydrolipoylprotein + NAD+ <=> Lipoylprotein + NADH + H+ (R03815, EC 1.8.1.4). Catalysed by dihydrolipoyl dehydrogenase: DLD.
(4) From the substrate of step 2: Glycine + Tetrahydrofolate <=> Ammonia + 5,10-Methylenetetrahydrofolate. Reaction R01221 (DLD, AMT, GCSH), as in step 10 of module M00532.

Galactose degradation, Leloir pathway, galactose => alpha-D-glucose-1P (module M00632, partly present):
(1) D-Galactose <=> alpha-D-Galactose (R10619, EC 5.1.3.3). Catalysed by aldose 1-epimerase: GALM (142055052).
(2) alpha-D-Galactose <=> alpha-D-Galactose 1-phosphate. ATP + alpha-D-Galactose <=> ADP + alpha-D-Galactose 1-phosphate (R01092, EC 2.7.1.6). Catalysed by galactokinase: GALK1 (142065250).
(3) alpha-D-Galactose 1-phosphate + UDP-glucose <=> UDP-alpha-D-galactose + D-Glucose 1-phosphate. Reaction R00955.
(4) UDP-alpha-D-galactose <=> UDP-glucose. UDP-glucose <=> UDP-alpha-D-galactose (R00291, EC 5.1.3.2). Catalysed by UDP-glucose 4-epimerase: GALE (142066861).

N-glycan precursor trimming (module M00073, partly present):
(1) (Glc)3 (GlcNAc)2 (Man)9 (Asn)1 <=> (Glc)2 (GlcNAc)2 (Man)9 (Asn)1. H2O + G00009 <=> beta-D-Glucose + G00171 (R05979, EC 3.2.1.106). Catalysed by mannosyl-oligosaccharide glucosidase: MOGS (142056834).
(2) (Glc)2 (GlcNAc)2 (Man)9 (Asn)1 <=> (Glc)1 (GlcNAc)2 (Man)9 (Asn)1. Reaction R05980.
(3) (Glc)1 (GlcNAc)2 (Man)9 (Asn)1 <=> (GlcNAc)2 (Man)9 (Asn)1. Reaction R05981.
(4) (GlcNAc)2 (Man)9 (Asn)1 <=> (GlcNAc)2 (Man)8 (Asn)1. H2O + G00011 <=> D-Mannose + G10694 (R06722, EC 3.2.1.209). Catalysed by endoplasmic reticulum Man9GlcNAc2 1,2-alpha-mannosidase: MAN1B1 (142065688).
(5) (GlcNAc)2 (Man)8 (Asn)1 <=> (GlcNAc)2 (Man)5 (Asn)1. G10694 + 3 H2O <=> G00012 + 3 D-Mannose (R12479, EC 3.2.1.113). Catalysed by mannosyl-oligosaccharide alpha-1,2-mannosidase: MAN1A1 (142054685), MAN1A2 (142063795), MAN1C1 (142066677).

Dermatan sulfate degradation (module M00076, partly present):
(1) Dermatan sulfate <=> (GalNAc)2 (GlcA)1 (LIdoA)1 (S)3. Reaction R07820.
(2) (GalNAc)2 (GlcA)1 (LIdoA)1 (S)3 <=> (GalNAc)2 (GlcA)1 (LIdoA)1 (S)2. G13041 + H2O <=> G13042 + Sulfate (R07821, EC 3.1.6.13). Catalysed by iduronate 2-sulfatase: IDS.
(3) (GalNAc)2 (GlcA)1 (LIdoA)1 (S)2 <=> (GalNAc)2 (GlcA)1 (S)2. G13042 + H2O <=> G12336 + L-Iduronic acid (R07822, EC 3.2.1.76). Catalysed by L-iduronidase: IDUA.
(4) (GalNAc)2 (GlcA)1 (S)2 <=> (GalNAc)2 (GlcA)1 (S)1. Reaction R07823.
(5) (GalNAc)2 (GlcA)1 (S)1 <=> DWA-2. G13043 + H2O <=> DWA-2 + N-Acetylgalactosamine (R07824, EC 3.2.1.35). Catalysed by hyaluronoglucosaminidase: 142058720.

Molybdenum cofactor biosynthesis, GTP => molybdenum cofactor (module M00880, partly present):
(1) GTP <=> (8S)-3',8-Cyclo-7,8-dihydroguanosine 5'-triphosphate. Reaction R09394.
(2) (8S)-3',8-Cyclo-7,8-dihydroguanosine 5'-triphosphate <=> Precursor Z. Reaction R11372.
(3) Precursor Z <=> Molybdopterin. Precursor Z + 2 Thiocarboxy-[sulfur-carrier protein] <=> Molybdopterin + 2 Sulfur-carrier protein (R09395, EC 2.8.1.12). Catalysed by molybdopterin synthase catalytic subunit: 142050050.
(4) Molybdopterin <=> Adenylated molybdopterin. ATP + Molybdopterin <=> Diphosphate + Adenylated molybdopterin (R09726, EC 2.7.7.75). Catalysed by gephyrin: GPHN (142061762).
(5) Adenylated molybdopterin <=> Molybdoenzyme molybdenum cofactor. Adenylated molybdopterin + Molybdate <=> Molybdoenzyme molybdenum cofactor + AMP + H2O (R09735, EC 2.10.1.1). Catalysed by gephyrin: GPHN.

C21-Steroid hormone biosynthesis, progesterone => cortisol/cortisone (module M00109, partly present):
(1) Progesterone <=> 17alpha-Hydroxyprogesterone. Reaction R02211.
(2) 17alpha-Hydroxyprogesterone <=> 11-Deoxycortisol. 17alpha-Hydroxyprogesterone + [Reduced NADPH---hemoprotein reductase] + Oxygen <=> 11-Deoxycortisol + [Oxidized NADPH---hemoprotein reductase] + H2O (R03326, EC 1.14.14.16). Catalysed by steroid 21-monooxygenase: 142049049.
(3) 11-Deoxycortisol <=> Cortisol. Reaction R02843.
(4) Cortisol <=> Cortisone. Cortisol + NADP+ <=> Cortisone + NADPH + H+ (R02836, EC 1.1.1.146). Catalysed by corticosteroid 11-beta-dehydrogenase isozyme 1: HSD11B1L (142049785), 142067156, 142067157.

Serine biosynthesis, glycerate-3P => serine (module M00020, partly present):
(1) 3-Phospho-D-glycerate <=> 3-Phosphonooxypyruvate. Reaction R01513.
(2) 3-Phosphonooxypyruvate <=> O-Phospho-L-serine. O-Phospho-L-serine + 2-Oxoglutarate <=> 3-Phosphonooxypyruvate + L-Glutamate (R04173, EC 2.6.1.52). Catalysed by phosphoserine aminotransferase: PSAT1 (142050562).
(3) O-Phospho-L-serine <=> L-Serine. O-Phospho-L-serine + H2O <=> L-Serine + Orthophosphate (R00582, EC 3.1.3.3). Catalysed by phosphoserine phosphatase: PSPH (142066082).

Glycosaminoglycan biosynthesis, linkage tetrasaccharide (module M00057, partly present):
(1) [Protein]-L-serine <=> (Xyl)1 (Ser)1. UDP-D-xylose + [Protein]-L-serine <=> UDP + G00154 (R05925, EC 2.4.2.26). Catalysed by protein xylosyltransferase: XYLT1 (142062580), XYLT2 (142065516).
(2) (Xyl)1 (Ser)1 <=> (Gal)1 (Xyl)1 (Ser)1. UDP-D-galactose + G00154 <=> UDP + G00155 (R05926, EC 2.4.1.133). Catalysed by xylosylprotein 4-beta-galactosyltransferase: B4GALT7 (142061425).
(3) (Gal)1 (Xyl)1 (Ser)1 <=> (Gal)2 (Xyl)1 (Ser)1. Reaction R05927.
(4) (Gal)2 (Xyl)1 (Ser)1 <=> (Gal)2 (GlcA)1 (Xyl)1 (Ser)1. Reaction R05928.

Conjugated bile acid biosynthesis, cholate => taurocholate/glycocholate (module M00106, partly present):
(1) Cholic acid <=> Choloyl-CoA. Reaction R02794.
(2) Choloyl-CoA <=> Taurocholate. Choloyl-CoA + Taurine <=> CoA + Taurocholate (R03720, EC 2.3.1.65). Catalysed by bile acid-CoA:amino acid N-acyltransferase: 142058055.
(3) From the product of step 1: Choloyl-CoA <=> Glycocholate. Choloyl-CoA + Glycine <=> CoA + Glycocholate (R03718, EC 2.3.1.65). Catalysed by bile acid-CoA:amino acid N-acyltransferase: 142058055.

Propanoyl-CoA metabolism, propanoyl-CoA => succinyl-CoA (module M00741, partly present):
(1) Propanoyl-CoA <=> (S)-Methylmalonyl-CoA. ATP + Propanoyl-CoA + HCO3- <=> ADP + Orthophosphate + (S)-Methylmalonyl-CoA (R01859, EC 6.4.1.3). Catalysed by propionyl-CoA carboxylase alpha subunit: PCCA (142056001); propionyl-CoA carboxylase beta subunit: PCCB (142059996).
(2) (S)-Methylmalonyl-CoA <=> (R)-Methylmalonyl-CoA. Reaction R02765.
(3) (R)-Methylmalonyl-CoA <=> Succinyl-CoA (R00833, EC 5.4.99.2). Catalysed by methylmalonyl-CoA mutase: MMUT (142054270).

Further reactions:
4alpha-Methylfecosterol <=> 24-Methylenelophenol (R07484, EC 5.3.3.5). Catalysed by cholestenol Delta-isomerase: EBP.
Delta7-Avenasterol <=> 5-Dehydroavenasterol. Delta7-Avenasterol + 2 Ferrocytochrome b5 + Oxygen + 2 H+ <=> 5-Dehydroavenasterol + 2 Ferricytochrome b5 + 2 H2O (R07486, EC 1.14.19.20). Catalysed by Delta7-sterol 5-desaturase: SC5D.
5-Dehydroavenasterol <=> Isofucosterol (R07487, EC 1.3.1.21). Catalysed by 7-dehydrocholesterol reductase: DHCR7.
Isofucosterol <=> beta-Sitosterol. Isofucosterol + NADPH + H+ <=> beta-Sitosterol + NADP+ (R07488, EC 1.3.1.-). Catalysed by Delta24-sterol reductase: DHCR24.
Episterol <=> 5-Dehydroepisterol. Episterol + 2 Ferrocytochrome b5 + Oxygen + 2 H+ <=> 5-Dehydroepisterol + 2 Ferricytochrome b5 + 2 H2O (R07491, EC 1.14.19.20). Catalysed by Delta7-sterol 5-desaturase: SC5D.
5-Dehydroepisterol <=> 24-Methylenecholesterol (R07492, EC 1.3.1.21). Catalysed by 7-dehydrocholesterol reductase: DHCR7.
24-Methylenecholesterol <=> Campesterol. 24-Methylenecholesterol + NADPH + H+ <=> Campesterol + NADP+ (R07493, EC 1.3.1.-). Catalysed by Delta24-sterol reductase: DHCR24.
(3S)-Citramalyl-CoA <=> Acetyl-CoA + Pyruvate (R00237, EC 4.1.3.25). Catalysed by (S)-citramalyl-CoA lyase: CLYBL (142055980).
OPC8-CoA <=> trans-2-Enoyl-OPC8-CoA. OPC8-CoA + FAD <=> trans-2-Enoyl-OPC8-CoA + FADH2 (R07888, EC 1.3.3.6). Catalysed by acyl-CoA oxidase: ACOX3, ACOX1.
3-Oxo-OPC8-CoA <=> OPC6-CoA. OPC6-CoA + Acetyl-CoA <=> CoA + 3-Oxo-OPC8-CoA (R07891, EC 2.3.1.16). Catalysed by acetyl-CoA acyltransferase 1: ACAA1.
OPC6-CoA <=> trans-2-Enoyl-OPC6-CoA. OPC6-CoA + FAD <=> trans-2-Enoyl-OPC6-CoA + FADH2 (R07892, EC 1.3.3.6). Catalysed by acyl-CoA oxidase: ACOX3, ACOX1.
3-Oxo-OPC6-CoA <=> OPC4-CoA. OPC4-CoA + Acetyl-CoA <=> CoA + 3-Oxo-OPC6-CoA (R07895, EC 2.3.1.16). Catalysed by acetyl-CoA acyltransferase 1: ACAA1.
OPC4-CoA <=> trans-2-Enoyl-OPC4-CoA. OPC4-CoA + FAD <=> trans-2-Enoyl-OPC4-CoA + FADH2 (R07896, EC 1.3.3.6). Catalysed by acyl-CoA oxidase: ACOX3, ACOX1.
3-Oxo-OPC4-CoA <=> (+)-7-Isojasmonic acid CoA. (+)-7-Isojasmonic acid CoA + Acetyl-CoA <=> CoA + 3-Oxo-OPC4-CoA (R07899, EC 2.3.1.16). Catalysed by acetyl-CoA acyltransferase 1: ACAA1.
Pyruvate <=> Oxaloacetate. ATP + Pyruvate + HCO3- <=> ADP + Orthophosphate + Oxaloacetate (R00344, EC 6.4.1.1). Catalysed by pyruvate carboxylase: 142049165.
Citrate <=> Acetyl-CoA. ATP + Citrate + CoA <=> ADP + Orthophosphate + Acetyl-CoA + Oxaloacetate (R00352, EC 2.3.3.8). Catalysed by ATP citrate (pro-S)-lyase: ACLY (142067697).
2-Oxoglutarate <=> L-Glutamate. L-Glutamate + NADP+ + H2O <=> 2-Oxoglutarate + Ammonia + NADPH + H+ (R00248, EC 1.4.1.3). Catalysed by glutamate dehydrogenase (NAD(P)+): GLUD1 (142064403).
D-Erythrose 4-phosphate + Glycerone phosphate <=> Sedoheptulose 1,7-bisphosphate. Sedoheptulose 1,7-bisphosphate <=> Glycerone phosphate + D-Erythrose 4-phosphate (R01829, EC 4.1.2.13). Catalysed by fructose-bisphosphate aldolase, class I: ALDOC.
Dihydropteroate <=> Dihydrofolate. ATP + Dihydropteroate + L-Glutamate <=> ADP + Orthophosphate + Dihydrofolate (R02237, EC 6.3.2.17). Catalysed by folylpolyglutamate synthase: FPGS (142065676).
Dihydrofolate <=> Tetrahydrofolate. Tetrahydrofolate + NAD+ <=> Dihydrofolate + NADH + H+ (R00936, EC 1.5.1.3). Catalysed by dihydrofolate reductase: DHFR (142050661).
Dihydrofolate <=> Tetrahydrofolate. Tetrahydrofolate + NADP+ <=> Dihydrofolate + NADPH + H+ (R00939, EC 1.5.1.3). Catalysed by dihydrofolate reductase: DHFR.
S-Adenosyl-L-methionine <=> S-Adenosylmethioninamine. S-Adenosyl-L-methionine + H+ <=> S-Adenosylmethioninamine + CO2 (R00178, EC 4.1.1.50). Catalysed by S-adenosylmethionine decarboxylase: AMD1 (142054644).
S-Methyl-5-thio-D-ribulose 1-phosphate <=> 2,3-Diketo-5-methylthiopentyl-1-phosphate. S-Methyl-5-thio-D-ribulose 1-phosphate <=> 2,3-Diketo-5-methylthiopentyl-1-phosphate + H2O (R07392, EC 4.2.1.109). Catalysed by methylthioribulose-1-phosphate dehydratase: APIP (142057751).
2,3-Diketo-5-methylthiopentyl-1-phosphate <=> 1,2-Dihydroxy-5-(methylthio)pent-1-en-3-one. 2,3-Diketo-5-methylthiopentyl-1-phosphate + H2O <=> 1,2-Dihydroxy-5-(methylthio)pent-1-en-3-one + Orthophosphate (R07395, EC 3.1.3.77). Catalysed by enolase-phosphatase E1: ENOPH1 (142056088).
1,2-Dihydroxy-5-(methylthio)pent-1-en-3-one <=> 4-Methylthio-2-oxobutanoic acid. 1,2-Dihydroxy-5-(methylthio)pent-1-en-3-one + Oxygen <=> 4-Methylthio-2-oxobutanoic acid + Formate (R07364, EC 1.13.11.54). Catalysed by 1,2-dihydroxy-3-keto-5-methylthiopentene dioxygenase: ADI1 (142054388).
4-Methylthio-2-oxobutanoic acid <=> L-Methionine. 4-Methylthio-2-oxobutanoic acid + L-Glutamate <=> L-Methionine + 2-Oxoglutarate (R07396, EC 2.6.1.5). Catalysed by tyrosine aminotransferase: TAT.
3-Methyl-2-oxobutanoic acid <=> L-Valine. L-Valine + 2-Oxoglutarate <=> 3-Methyl-2-oxobutanoic acid + L-Glutamate (R01214, EC 2.6.1.42). Catalysed by branched-chain amino acid aminotransferase: 142051136, BCAT1.
(S)-3-Methyl-2-oxopentanoic acid <=> L-Isoleucine. L-Isoleucine + 2-Oxoglutarate <=> (S)-3-Methyl-2-oxopentanoic acid + L-Glutamate (R02199, EC 2.6.1.42). Catalysed by branched-chain amino acid aminotransferase: 142051136, BCAT1.
D-Glycerate <=> 2-Phospho-D-glycerate. D-Glycerate + ATP <=> 2-Phospho-D-glycerate + ADP (R08572, EC 2.7.1.165). Catalysed by glycerate 2-kinase: GLYCTK (142058684).
alpha-D-Glucose 6-phosphate <=> beta-D-Glucose 6-phosphate (R02739, EC 5.3.1.9). Catalysed by glucose-6-phosphate isomerase: GPI.
L-Glutamate <=> L-Glutamyl-tRNA(Glu). tRNA(Glu) + L-Glutamate + ATP <=> L-Glutamyl-tRNA(Glu) + Diphosphate + AMP (R05578, EC 6.1.1.17). Catalysed by glutamyl-tRNA synthetase: EARS2 (142062336); bifunctional glutamyl/prolyl-tRNA synthetase: EPRS1 (142055218).
Malonyl-[acp] methyl ester <=> 3-Ketoglutaryl-[acp] methyl ester. Malonyl-[acp] methyl ester + Malonyl-[acyl-carrier protein] <=> 3-Ketoglutaryl-[acp] methyl ester + CO2 + Acyl-carrier protein (R10115, EC 2.3.1.179). Catalysed by 3-oxoacyl-[acyl-carrier-protein] synthase II: OXSM.
Glutaryl-[acp] methyl ester <=> 3-Ketopimeloyl-[acp] methyl ester. Glutaryl-[acp] methyl ester + Malonyl-[acyl-carrier protein] <=> 3-Ketopimeloyl-[acp] methyl ester + CO2 + Acyl-carrier protein (R10119, EC 2.3.1.179). Catalysed by 3-oxoacyl-[acyl-carrier-protein] synthase II: OXSM.
Dodecanoyl-[acyl-carrier protein] <=> Dodecanoic acid. Dodecanoyl-[acyl-carrier protein] + H2O <=> Acyl-carrier protein + Dodecanoic acid (R04014, EC 3.1.2.21). Catalysed by medium-chain acyl-[acyl-carrier-protein] hydrolase: OLAH (142052242).
Uridine <=> alpha-D-Ribose 1-phosphate. Uridine + Orthophosphate <=> Uracil + alpha-D-Ribose 1-phosphate (R01876, EC 2.4.2.3). Catalysed by uridine phosphorylase: UPP1 (142053148).
Riboflavin <=> FMN. ATP + Riboflavin <=> ADP + FMN (R00549, EC 2.7.1.26). Catalysed by riboflavin kinase: RFK (142050132).
FMN <=> FAD. ATP + FMN <=> Diphosphate + FAD (R00161, EC 2.7.7.2). Catalysed by FAD synthetase: FLAD1 (142048306).
L-Cystathionine <=> L-Homocysteine. L-Cystathionine + H2O <=> L-Homocysteine + Ammonia + Pyruvate (R01286, EC 4.4.1.13). Catalysed by kynurenine---oxoglutarate transaminase / cysteine-S-conjugate beta-lyase / glutamine---phenylpyruvate transaminase: KYAT3 (142059337).
Cob(II)yrinate a,c diamide <=> Adenosyl cobyrinate a,c diamide. 2 ATP + 2 Cob(II)yrinate a,c diamide + [Reduced NADPH---hemoprotein reductase] <=> 2 Triphosphate + 2 Adenosyl cobyrinate a,c diamide + [Oxidized NADPH---hemoprotein reductase] (R12184, EC 2.5.1.17). Catalysed by cob(I)alamin adenosyltransferase: MMAB (142065025).
5-Carboxy-2-pentenoyl-CoA <=> (3S)-3-Hydroxyadipyl-CoA. 5-Carboxy-2-pentenoyl-CoA + H2O <=> (3S)-3-Hydroxyadipyl-CoA (R06942, EC 4.2.1.17). Catalysed by enoyl-CoA hydratase: ECHS1; enoyl-CoA hydratase / 3-hydroxyacyl-CoA dehydrogenase / 3,2-trans-enoyl-CoA isomerase: EHHADH; enoyl-CoA hydratase / long-chain 3-hydroxyacyl-CoA dehydrogenase: HADHA.
(3S)-3-Hydroxyadipyl-CoA <=> 3-Oxoadipyl-CoA. (3S)-3-Hydroxyadipyl-CoA + NAD+ <=> 3-Oxoadipyl-CoA + NADH + H+ (R06941, EC 1.1.1.35). Catalysed by 3-hydroxyacyl-CoA dehydrogenase: HADH; enoyl-CoA hydratase / 3-hydroxyacyl-CoA dehydrogenase / 3,2-trans-enoyl-CoA isomerase: EHHADH.
Coproporphyrinogen III <=> Coproporphyrin III. Coproporphyrinogen III + 3 Oxygen <=> Coproporphyrin III + 3 Hydrogen peroxide (R04178, EC 1.3.3.15). Catalysed by protoporphyrinogen/coproporphyrinogen III oxidase: PPOX.
Oxaloacetate <=> L-Aspartate. L-Aspartate + 2-Oxoglutarate <=> Oxaloacetate + L-Glutamate (R00355, EC 2.6.1.1). Catalysed by aspartate aminotransferase, mitochondrial: GOT2.
Pyruvate <=> L-Alanine. L-Alanine + 2-Oxoglutarate <=> Pyruvate + L-Glutamate (R00258, EC 2.6.1.2). Catalysed by alanine transaminase: 142053827, GPT2 (142061025).
7,8-Dihydroneopterin 3'-triphosphate <=> 6-Carboxy-5,6,7,8-tetrahydropterin. 7,8-Dihydroneopterin 3'-triphosphate + H2O <=> 6-Carboxy-5,6,7,8-tetrahydropterin + Acetaldehyde + Triphosphate (R09959, EC 4.1.2.50). Catalysed by 6-pyruvoyltetrahydropterin/6-carboxytetrahydropterin synthase: PTS.
Acetate <=> Acetyl-CoA. ATP + Acetate + CoA <=> AMP + Diphosphate + Acetyl-CoA (R00235, EC 6.2.1.1). Catalysed by acetyl-CoA synthetase: ACSS1 (142055102), ACSS2 (142063990).
Formate + Tetrahydrofolate <=> 10-Formyltetrahydrofolate. Tetrahydrofolate + Formate + ATP <=> ADP + Orthophosphate + 10-Formyltetrahydrofolate (R00943, EC 6.3.4.3). Catalysed by monofunctional C1-tetrahydrofolate synthase, mitochondrial: MTHFD1L (142054832).
2-Oxo-3-hydroxy-4-phosphobutanoate <=> O-Phospho-4-hydroxy-L-threonine. O-Phospho-4-hydroxy-L-threonine + 2-Oxoglutarate <=> 2-Oxo-3-hydroxy-4-phosphobutanoate + L-Glutamate (R05085, EC 2.6.1.52). Catalysed by phosphoserine aminotransferase: PSAT1.
Pyridoxine phosphate <=> Pyridoxal phosphate. Pyridoxine phosphate + Oxygen <=> Hydrogen peroxide + Pyridoxal phosphate (R00278, EC 1.4.3.5). Catalysed by pyridoxamine 5'-phosphate oxidase: PNPO (142067811).
Thiamine <=> Thiamin diphosphate. ATP + Thiamine <=> AMP + Thiamin diphosphate (R00619, EC 2.7.6.2). Catalysed by thiamine pyrophosphokinase: TPK1 (142052912).
2-trans,6-trans-Farnesal <=> Farnesoic acid. 2-trans,6-trans-Farnesal + NAD+ + H2O <=> Farnesoic acid + NADH + H+ (R08146, EC 1.2.1.3). Catalysed by aldehyde dehydrogenase (NAD+): ALDH2 (142064650), ALDH3A2 (142066062).
Urate <=> 5-Hydroxyisourate. Urate + Oxygen + H2O <=> 5-Hydroxyisourate + Hydrogen peroxide (R02106, EC 1.7.3.3). Catalysed by urate oxidase: 142058396.
5-Hydroxyisourate <=> 5-Hydroxy-2-oxo-4-ureido-2,5-dihydro-1H-imidazole-5-carboxylate. 5-Hydroxyisourate + H2O <=> 5-Hydroxy-2-oxo-4-ureido-2,5-dihydro-1H-imidazole-5-carboxylate (R06601, EC 3.5.2.17). Catalysed by 5-hydroxyisourate hydrolase: 142060842.
L-Threonine <=> 2-Oxobutanoate. L-Threonine <=> 2-Oxobutanoate + Ammonia (R00996, EC 4.3.1.19). Catalysed by threonine dehydratase: 142064384; L-serine/L-threonine ammonia-lyase: SDSL.
Ammonia <=> L-Glutamine. ATP + L-Glutamate + Ammonia <=> ADP + Orthophosphate + L-Glutamine (R00253, EC 6.3.1.2). Catalysed by glutamine synthetase: GLUL (142058919), 142065611.
(2R)-3-Sulfolactate <=> 3-Sulfopyruvate. (2R)-3-Sulfolactate + NAD+ <=> 3-Sulfopyruvate + NADH + H+ (R07136, EC 1.1.1.37). Catalysed by malate dehydrogenase: MDH1; malate dehydrogenase: MDH2.
N-Acetylornithine <=> L-Ornithine. N-Acetylornithine + H2O <=> Acetate + L-Ornithine (R00669, EC 3.5.1.14). Catalysed by aminoacylase: ACY1 (142058679).
L-Aspartate <=> beta-Alanine. L-Aspartate <=> beta-Alanine + CO2 (R00489, EC 4.1.1.15). Catalysed by glutamate decarboxylase: GAD2, GAD1.
Acetoacetate <=> (R)-3-Hydroxybutanoate. (R)-3-Hydroxybutanoate + NAD+ <=> Acetoacetate + NADH + H+ (R01361, EC 1.1.1.30). Catalysed by 3-hydroxybutyrate dehydrogenase: BDH1 (142059802), 142059803.
UDP-glucose <=> Amylose. UDP-glucose + Amylose <=> UDP + Amylose (R00292, EC 2.4.1.11). Catalysed by glycogen synthase: GYS2 (142066453).
3-Aminopropanal <=> beta-Alanine. 3-Aminopropanal + NAD+ + H2O <=> beta-Alanine + NADH + H+ (R00904, EC 1.2.1.3, 1.2.1.5). Catalysed by aldehyde dehydrogenase (NAD+): ALDH2, ALDH3A2; aldehyde dehydrogenase (NAD(P)+): 142058046, 142058050; aldehyde dehydrogenase family 9 member A1: ALDH9A1 (142058930); aldehyde dehydrogenase family 7 member A1: ALDH7A1.
dTDP-glucose <=> dTDP-4-oxo-6-deoxy-D-glucose. dTDP-glucose <=> dTDP-4-oxo-6-deoxy-D-glucose + H2O (R06513, EC 4.2.1.46). Catalysed by dTDP-glucose 4,6-dehydratase: TGDS (142055553).
N-Acetyl-alpha-D-galactosamine 1-phosphate <=> UDP-N-acetyl-D-galactosamine. UTP + N-Acetyl-alpha-D-galactosamine 1-phosphate <=> Diphosphate + UDP-N-acetyl-D-galactosamine (R10183, EC 2.7.7.83). Catalysed by UDP-N-acetylglucosamine/UDP-N-acetylgalactosamine diphosphorylase: UAP1, UAP1L1.
Androstenedione <=> Testosterone. Testosterone + NAD+ <=> Androstenedione + NADH + H+ (R01836, EC 1.1.1.239). Catalysed by 17beta-estradiol 17-dehydrogenase / 3alpha(17beta)-hydroxysteroid dehydrogenase (NAD+): HSD17B2 (142060923); 17beta-estradiol 17-dehydrogenase / 3alpha(17beta)-hydroxysteroid dehydrogenase (NAD+) / 3-oxoacyl-[acyl-carrier protein] reductase alpha subunit: HSD17B8 (142051052).
Testosterone <=> Dihydrotestosterone. Dihydrotestosterone + NADP+ <=> Testosterone + NADPH + H+ (R02497, EC 1.3.1.22). Catalysed by 3-oxo-5-alpha-steroid 4-dehydrogenase 2: SRD5A2 (142055408); 3-oxo-5-alpha-steroid 4-dehydrogenase 3 / polyprenol reductase: SRD5A3 (142056524).
Progesterone <=> 11-Deoxycorticosterone. Progesterone + [Reduced NADPH---hemoprotein reductase] + Oxygen <=> 11-Deoxycorticosterone + [Oxidized NADPH---hemoprotein reductase] + H2O (R02213, EC 1.14.14.16). Catalysed by steroid 21-monooxygenase: 142049049.
Glycerone <=> Glycerone phosphate. ATP + Glycerone <=> ADP + Glycerone phosphate (R01011, EC 2.7.1.29). Catalysed by triose/dihydroxyacetone kinase / FAD-AMP lyase (cyclizing): TKFC (142058045).
L-Arginine <=> Agmatine. L-Arginine <=> Agmatine + CO2 (R00566, EC 4.1.1.19). Catalysed by arginine decarboxylase: AZIN2 (142066886).
N4-Acetylaminobutanal <=> 4-Acetamidobutanoate. N4-Acetylaminobutanal + NAD+ + H2O <=> 4-Acetamidobutanoate + NADH + H+ (R05050, EC 1.2.1.3). Catalysed by aldehyde dehydrogenase (NAD+): ALDH2, ALDH3A2; aldehyde dehydrogenase family 9 member A1: ALDH9A1; aldehyde dehydrogenase family 7 member A1: ALDH7A1.
[Lipoyl-carrier protein E2]-N6-octanoyl-L-lysine <=> Enzyme N6-(dihydrolipoyl)lysine. [Lipoyl-carrier protein E2]-N6-octanoyl-L-lysine + [Fe-S] cluster scaffold protein carrying a [4Fe-4S]2+ cluster + 2 S-Adenosyl-L-methionine + 2 Reduced [2Fe-2S] ferredoxin + 8 H+ <=> Enzyme N6-(dihydrolipoyl)lysine + [Fe-S] cluster scaffold protein + 2 Hydrogen sulfide + 4 Fe2+ + 2 L-Methionine + 2 5'-Deoxyadenosine + 2 Oxidized [2Fe-2S] ferredoxin (R12423, EC 2.8.1.8). Catalysed by lipoyl synthase: LIAS.
2,5-Dioxopentanoate <=> 2-Oxoglutarate. 2,5-Dioxopentanoate + NADP+ + H2O <=> 2-Oxoglutarate + NADPH + H+ (R00264, EC 1.2.1.3). Catalysed by aldehyde dehydrogenase (NAD+): ALDH2, ALDH3A2.
Phenylpyruvate <=> L-Phenylalanine. L-Phenylalanine + 2-Oxoglutarate <=> Phenylpyruvate + L-Glutamate (R00694, EC 2.6.1.1, 2.6.1.5). Catalysed by tyrosine aminotransferase: TAT; aspartate aminotransferase, mitochondrial: GOT2.
Calcidiol <=> Calcitriol. Calcidiol + 2 Reduced adrenal ferredoxin + 2 H+ + Oxygen <=> Calcitriol + Oxidized adrenal ferredoxin + H2O (R03610, EC 1.14.15.18). Catalysed by calcidiol 1-monooxygenase (25-hydroxyvitamin D3 1alpha-hydroxylase): CYP27B1 (142048678).
alpha-D-Glucose 6-phosphate <=> D-Glucose 1-phosphate. D-Glucose 1-phosphate <=> alpha-D-Glucose 6-phosphate (R00959, EC 5.4.2.2). Catalysed by phosphoglucomutase: PGM1; phosphoglucomutase / phosphopentomutase: PGM2 (142056591).
Phosphatidylserine <=> Phosphatidylethanolamine. Phosphatidylserine <=> Phosphatidylethanolamine + CO2 (R02055, EC 4.1.1.65). Catalysed by phosphatidylserine decarboxylase: PISD (142064753).
D-Mannose 6-phosphate <=> 3-Deoxy-D-glycero-D-galacto-non-2-ulopyranosonate 9-phosphate. Phosphoenolpyruvate + D-Mannose 6-phosphate + H2O <=> 3-Deoxy-D-glycero-D-galacto-non-2-ulopyranosonate 9-phosphate + Orthophosphate (R11439, EC 2.5.1.132). Catalysed by sialic acid synthase: NANS.
3-Deoxy-D-glycero-D-galacto-non-2-ulopyranosonate <=> CMP-3-deoxy-D-glycero-D-galacto-non-2-ulopyranosonate. CTP + 3-Deoxy-D-glycero-D-galacto-non-2-ulopyranosonate <=> Diphosphate + CMP-3-deoxy-D-glycero-D-galacto-non-2-ulopyranosonate (R11441, EC 2.7.7.92). Catalysed by N-acylneuraminate/3-deoxy-D-glycero-D-galacto-nononate cytidylyltransferase: CMAS.
UDP-glucuronate <=> UDP-D-xylose. UDP-glucuronate <=> UDP-D-xylose + CO2 (R01384, EC 4.1.1.35). Catalysed by UDP-glucuronate decarboxylase: UXS1 (142056802).
myo-Inositol <=> D-Glucuronate. myo-Inositol + Oxygen <=> D-Glucuronate + H2O (R01184, EC 1.13.99.1). Catalysed by inositol oxygenase: MIOX (142051977).
N-Acetyl-D-glucosamine <=> N-Acetyl-D-glucosamine 6-phosphate. ATP + N-Acetyl-D-glucosamine <=> ADP + N-Acetyl-D-glucosamine 6-phosphate (R01201, EC 2.7.1.59). Catalysed by N-acetylglucosamine kinase: NAGK (142056811).
Glucosylceramide <=> Lactosylceramide. Glucosylceramide + UDP-alpha-D-galactose <=> Lactosylceramide + UDP (R03354, EC 2.4.1.274). Catalysed by beta-1,4-galactosyltransferase 6: B4GALT6 (142053370); beta-1,4-galactosyltransferase 5: B4GALT5 (142064058).
Lc3Cer <=> Paragloboside. UDP-D-galactose + Lc3Cer <=> UDP + Paragloboside (R05977, EC 2.4.1.275, 2.4.1.-). Catalysed by beta-1,4-galactosyltransferase 1: B4GALT1; beta-1,4-galactosyltransferase 2: B4GALT2; beta-1,4-galactosyltransferase 3: B4GALT3, 142063274; beta-1,4-galactosyltransferase 4: B4GALT4 (142063264).
L-Fucose 1-phosphate <=> GDP-L-fucose. GTP + L-Fucose 1-phosphate <=> Diphosphate + GDP-L-fucose (R01951, EC 2.7.7.30). Catalysed by fucose-1-phosphate guanylyltransferase: FPGT (142059039).
Hexadecanoic acid <=> Palmitoyl-CoA. ATP + Hexadecanoic acid + CoA <=> AMP + Palmitoyl-CoA + Diphosphate (R01280, EC 6.2.1.3). Catalysed by long-chain-fatty-acid---CoA ligase: ACSL1 (142056457), ACSL3 (142059920), ACSL6 (142061621), ACSL4 (142063444), ACSL5 (142063621); long-chain-fatty-acid---CoA ligase: ACSBG2 (142049707), ACSBG1 (142060207).
Ubiquinone + NADH + H+ => Ubiquinol + NAD+. Ubiquinone + NADH + H+ + 4 H+ <=> Ubiquinol + NAD+ + 4 H+ (R11945, EC 7.1.1.2). Catalysed by NADH dehydrogenase (ubiquinone) Fe-S protein 1: NDUFS1 (142057526); NADH dehydrogenase (ubiquinone) Fe-S protein 2: NDUFS2 (142048271); NADH dehydrogenase (ubiquinone) Fe-S protein 3: NDUFS3 (142062666); NADH dehydrogenase (ubiquinone) Fe-S protein 8: NDUFS8 (142058073); NADH dehydrogenase (ubiquinone) flavoprotein 1: NDUFV1 (142058048); NADH dehydrogenase (ubiquinone) flavoprotein 2: NDUFV2 (142053295).
Ubiquinone + Succinate <=> Ubiquinol + Fumarate (R13223, EC 1.3.5.1). Catalysed by succinate dehydrogenase (ubiquinone) iron-sulfur subunit: SDHB.
D-Ribose 5-phosphate <=> 5-Phospho-alpha-D-ribose 1-diphosphate. ATP + D-Ribose 5-phosphate <=> AMP + 5-Phospho-alpha-D-ribose 1-diphosphate (R01049, EC 2.7.6.1). Catalysed by ribose-phosphate pyrophosphokinase: PRPS2 (142058383), 142063343.
(Glc)3 (GlcNAc)2 (Man)9 (PP-Dol)1 + Protein asparagine <=> Dolichyl diphosphate + (Glc)3 (GlcNAc)2 (Man)9 (Asn)1. Protein asparagine + G00008 <=> Dolichyl diphosphate + G00009 (R05976, EC 2.4.99.18). Catalysed by dolichyl-diphosphooligosaccharide---protein glycosyltransferase subunit 4: OST4 (142054212); dolichyl-diphosphooligosaccharide---protein glycosyltransferase: STT3B (142052741), STT3A (142067662); dolichyl-diphosphooligosaccharide---protein glycosyltransferase subunit 1 (ribophorin I): RPN1 (142058599); dolichyl-diphosphooligosaccharide---protein glycosyltransferase subunit 2 (ribophorin II): RPN2 (142064186); dolichyl-diphosphooligosaccharide---protein glycosyltransferase subunit DAD1/OST2: DAD1 (142067752); dolichyl-diphosphooligosaccharide---protein glycosyltransferase subunit DDOST/WBP1: DDOST (142066566).
ADP + Orthophosphate <=> ATP + H2O. ATP + H2O <=> ADP + Orthophosphate (R00086, EC 3.6.1.15, 3.6.1.5). Catalysed by apyrase: ENTPD3 (142052763), ENTPD1 (142063821), 142065566, ENTPD8 (142065707); nucleoside-triphosphatase: NTPCR (142055474).
